EMBL GEMs Collinsella massiliensis GD3: Fatty Acid Metabolism
Organism: Collinsella massiliensis GD3
3 reactions.
The model file names no subsystems; reactions are grouped by the subsystem or pathway that their identifiers have in BiGG, VMH, KEGG or MetaCyc, so a group may be only a fragment of its pathway.

- ATP + 9 CoA + 7 FAD + 8 H2O + 8 NAD+ + Octadecenoate (n-C18:1) -> 9 Acetyl-CoA + AMP + 7 FADH2 + 8 H+ + 8 NADH + Diphosphate in the cytosol. FAO10, no gene assigned.
- ATP + 9 CoA + 8 FAD + 8 H2O + 8 NAD+ + Octadecanoate (n-C18:0) -> 9 Acetyl-CoA + AMP + 8 FADH2 + 8 H+ + 8 NADH + Diphosphate in the cytosol. Fatty acid oxidation (octadecanoate), no gene assigned.
- 3 H+ + Malonyl-CoA + 2 NADPH + Octadecanoate (n-C18:0) -> CO2 + CoA + H2O + 2 NADP+ + Arachidic acid in the cytosol. FAS200, no gene assigned.